3,5-dichlorocatechol degradation in an organism or community that the file does not name
Subsystem of ccme_p (ZOROLOLO/Chroococcidiopsis_GEM), a genome-scale metabolic model of an organism or community that the file does not name. It holds 13 reactions and 4 genes.

reaction | equation | compartment | EC | gene rule | PMID
rxn02747_c0: 4-Carboxymethylenebut-2-en-4-olide lactonohydrolase | H2O + 4-Carboxymethylenebut-2-en-4-olide -> H+ + Maleylacetate | cytosol | 3.1.1.45 | NZ_CP083761_1_1116 | -
rxn02141_c0: 3-oxoadipate:NAD+ oxidoreductase | H+ + NADH + Maleylacetate -> NAD + 3-Oxoadipate | cytosol | 1.3.1.32 | NZ_CP083761_1_3811 or NZ_CP083761_1_3982 or NZ_CP083761_1_847 | -
rxn02142_c0: 3-oxoadipate:NADP+ oxidoreductase | H+ + NADPH + Maleylacetate -> NADP + 3-Oxoadipate | cytosol | 1.3.1.32 | NZ_CP083761_1_3811 or NZ_CP083761_1_3982 or NZ_CP083761_1_847 | -
rxn07908_c0: 5-fluoromuconolactone lactonohydrolase | H2O + 5-Fluoromuconolactone <-> 2 H+ + Maleylacetate + F- | cytosol | 3.1.1.45 | NZ_CP083761_1_1116 | -
rxn07909_c0: 4-fluoromuconolactone lactonohydrolase | H2O + 4-Fluoromuconolactone <-> 2 H+ + Maleylacetate + F- | cytosol | 3.1.1.45 | NZ_CP083761_1_1116 | -
rxn03800_c0: Protoanemonin lactonohydrolase | H2O + Protoanemonin -> H+ + cis-Acetylacrylate | cytosol | 3.1.1.45 | NZ_CP083761_1_1116 | -
rxn03801_c0: rxn03801 | H2O + cis-2-Chlorodienelactone -> H+ + 2-Chloromaleylacetate | cytosol | 3.1.1.45 | NZ_CP083761_1_1116 | -
rxn04650_c0: 4-carboxymethylenebut-2-en-4-olide lactonohydrolase | H2O + 2,5-Dichloro-carboxymethylenebut-2-en-4-olide -> H+ + 2,5-Dichloro-4-oxohex-2-enedioate | cytosol | 3.1.1.45 | NZ_CP083761_1_1116 | -
rxn04653_c0: 4-carboxymethylenebut-2-en-4-olide lactonohydrolase | H2O + trans-4-Carboxymethylenebut-2-en-4-olide -> H+ + Maleylacetate | cytosol | 3.1.1.45 | NZ_CP083761_1_1116 | -
rxn15998_c0: 2,3,5-trichlorodienelactone lactonohydrolase | H2O + 2,3,5-Trichlorodienelactone -> H+ + 2,3,5-Trichloromaleylacetate | cytosol | 3.1.1.45 | NZ_CP083761_1_1116 | -
rxn16082_c0: dienelactone hydrolase | H2O + 3-Chloro-2-methyldienelactone -> H+ + 3-Chloro-2-methylmaleylacetate | cytosol | 3.1.1.45 | NZ_CP083761_1_1116 | -
rxn16084_c0: dienelactone hydrolase | H2O + 2-Chloro-5-methyl-cis-dienelactone -> H+ + 2-Chloro-5-methylmaleylacetate | cytosol | 3.1.1.45 | NZ_CP083761_1_1116 | -
rxn16086_c0: maleylacetate reductase | H+ + NADH + 5-Methylmaleylacetate -> NAD + 2-Methyl-3-oxoadipate | cytosol | 1.3.1.32 | NZ_CP083761_1_3811 or NZ_CP083761_1_3982 or NZ_CP083761_1_847 | -